One subsystem of Corynebacterium_glutamicum_ATCC_13032_SEED_model (yw595/SEED), a genome-scale metabolic model of Corynebacterium glutamicum ATCC 13032: 4 reactions and 5 genes.

1. 2-Oxo-2,5-dihydrofuran-5-acetate delta3-delat2-isomerase, EC 5.3.3.4
   Muconolactone <=> 3-oxoadipate-enol-lactone  (cytosol)
   Genes: peg.2425

2. 4-Carboxymethylbut-3-en-4-olide enol-lactonohydrolase, EC 3.1.1.24
   H2O + 3-oxoadipate-enol-lactone => H+ + 3-Oxoadipate  (cytosol)
   Genes: peg.2418

3. Succinyl-CoA:3-oxoadipate CoA-transferase, EC 2.8.3.6
   Succinyl-CoA + 3-Oxoadipate <=> Succinate + 3-Oxoadipyl-CoA  (cytosol)
   Genes: peg.2415 and peg.2473

4. 2,5-Dihydro-5-oxofuran-2-acetate lyase (decyclizing), EC 5.5.1.1
   Muconolactone <=> H+ + cis,cis-Muconate  (cytosol)
   Genes: peg.2426

Subsystem: Catechol branch of beta-ketoadipate pathway